One subsystem of 1262751.0 (lanl/friendlyNets), a genome-scale metabolic model of Bacteroides sp. CAG:770: 3 reactions and 3 genes.
The model file names no subsystems; reactions are grouped by the subsystem or pathway that their identifiers have in BiGG, VMH, KEGG or MetaCyc, so a group may be only a fragment of its pathway.

1. UDP-N-acetylmuramate:L-alanine ligase (ADP-forming), EC 6.3.2.8
   UDP-MurNAc + ATP + L-Alanine => UDP-N-acetylmuramoyl-L-alanine + ADP + Phosphate + H+  (cytosol)
   Genes: CDC65541.1

2. UDP-N-acetylmuramoyl-L-alanine:D-glutamate ligase(ADP-forming), EC 6.3.2.9
   D-Glutamate + ATP + UDP-N-acetylmuramoyl-L-alanine => ADP + Phosphate + H+ + UDP-N-acetylmuramoyl-L-alanyl-D-glutamate  (cytosol)
   Genes: CDC65544.1

3. glutamate racemase, EC 5.1.1.3
   L-Glutamate <=> D-Glutamate  (cytosol)
   Genes: CDC64546.1

Subsystem: D-Glutamine and D-glutamate metabolism